SRR9222152.asm1 (Gibbons-Lab/2021_microbiome_course_data): Cysteine Metabolism
Organism: an organism or community that the file does not name
16 reactions and 24 genes.
The model file names no subsystems; reactions are grouped by the subsystem or pathway that their identifiers have in BiGG, VMH, KEGG or MetaCyc, so a group may be only a fragment of its pathway.

1. 3-sulfino-alanine transaminase (irreversible) (3SALATAi), EC 2.6.1.1
   3-Sulfino-L-alanine + 2-Oxoglutarate + H+ <=> 3-Sulfinopyruvate + L-Glutamate  (cytosol)
   Genes: k141_1199_30 or k141_1539_130

2. Alanyl aminopeptidase (cys-gly) (AMPTASECG), EC 3.4.11.1, 3.4.11.2, 3.4.11.23, 3.4.13.-, 3.4.13.18
   Cys Gly + H2O => L-Cysteine + Glycine  (cytosol)
   Genes: k141_1319_319 or k141_178_30 or k141_1799_3 or k141_917_11 or (k141_1195_91 and k141_1624_49)

3. Cysteine Desulfhydrase (CYSDS), EC 4.4.1.1, 4.4.1.28, 4.4.1.8
   L-Cysteine + H2O => Hydrogen sulfide + Ammonium + Pyruvate  (cytosol)
   Genes: k141_1081_80 or k141_401_98 or k141_917_30

4. Cysteine synthase (CYSS), EC 2.5.1.47, 2.5.1.65
   O-Acetyl-L-serine + Hydrogen sulfide => Acetate + L-Cysteine + H+  (cytosol)
   Genes: k141_401_98 or k141_917_18

5. Cysteine transaminase (CYSTA), EC 2.6.1.1, 2.6.1.3
   2-Oxoglutarate + L-Cysteine => L-Glutamate + Mercaptopyruvate  (cytosol)
   Genes: k141_1199_30 or k141_1539_130

6. Cysteine synthase (CYSS_2), EC 2.5.1.47, 2.5.1.65
   O-Acetyl-L-serine + Hydrogen sulfide => Acetate + L-Cysteine + H+  (cytosol)
   Genes: k141_917_18

7. ASPA2
   3-Sulfino-L-alanine + 2-Oxoglutarate + H+ => 3-Sulfinopyruvate + L-Glutamate  (cytosol)
   Genes: k141_1199_30

8. Sulfate adenyltransferase (SADT2), EC 2.7.7.4
   ATP + GTP + H2O + Sulfate => Adenosine 5'-phosphosulfate + GDP + Phosphate + Diphosphate  (cytosol)
   Genes: k141_1866_65 and k141_1866_66

9. Adenylyl-sulfate kinase (ADSK), EC 2.7.1.25
   Adenosine 5'-phosphosulfate + ATP => ADP + H+ + 3'-Phosphoadenylyl sulfate  (cytosol)
   Genes: k141_1866_64 or k141_1866_66 or (k141_1866_65 and k141_1866_66)

10. Phosphoadenylyl-sulfate reductase (thioredoxin) (PAPSR), EC 1.8.4.8
   3'-Phosphoadenylyl sulfate + Reduced thioredoxin => 2 H+ + Adenosine 3',5'-bisphosphate + Sulfite + Oxidized thioredoxin  (cytosol)
   Genes: k141_103_66 or k141_1199_38

11. 3',5'-bisphosphate nucleotidase (BPNT), EC 3.1.3.7, 3.1.3.97
   H2O + Adenosine 3',5'-bisphosphate => AMP + Phosphate  (cytosol)
   Genes: k141_1799_53 or k141_1866_62

12. Sulfite reductase (NADPH2) (SULR), EC 1.8.1.2
   5 H+ + 3 NADPH + Sulfite => 3 H2O + Hydrogen sulfide + 3 NADP+  (cytosol)
   Genes: k141_1227_16 or k141_522_26

13. Serine O-acetyltransferase (SERAT), EC 2.3.1.30
   Acetyl-CoA + L-Serine <=> O-Acetyl-L-serine + CoA  (cytosol)
   Genes: k141_1566_9 or k141_165_57 or k141_917_80

14. Cysteine synthase  Thiosulfate (AHSERL4), EC 2.5.1.47, 2.5.1.49, 4.2.99.8
   O-Acetyl-L-serine + Reduced thioredoxin + Thiosulfate => Acetate + L-Cysteine + H+ + Sulfite + Oxidized thioredoxin  (cytosol)
   Genes: k141_401_98 or k141_917_18

15. O-acetyl-L-serine sulfhydrylase (SLCYSS), EC 2.5.1.47
   O-Acetyl-L-serine + Thiosulfate => Acetate + S-Sulfo-L-cysteine  (cytosol)
   Genes: k141_1081_80 or k141_917_18

16. S-sulfo-L-cysteine sulfite lyase (SCYSSL)
   2 Reduced glutathione + S-Sulfo-L-cysteine => L-Cysteine + Oxidized glutathione + H+ + Sulfite  (cytosol)